KBase model GCF_000014205.1: Phenylalanine, tyrosine and tryptophan biosynthesis
Organism: Streptococcus sanguinis SK36
19 reactions and 19 genes.
The model file names no subsystems; reactions are grouped by the subsystem or pathway that their identifiers have in BiGG, VMH, KEGG or MetaCyc, so a group may be only a fragment of its pathway.

reaction | equation | compartment | EC | gene rule | PMID
ATP:shikimate 3-phosphotransferase | ATP + Shikimate ⇌ ADP + H+ + 3-phosphoshikimate | cytosol | 2.7.1.71 | SSA_1463 | -
Phosphoenolpyruvate:3-phosphoshikimate 5-O-(1-carboxyvinyl)-transferase | Phosphoenolpyruvate + 3-phosphoshikimate ⇌ Phosphate + 5-O--1-Carboxyvinyl-3-phosphoshikimate | cytosol | 2.5.1.19 | SSA_1464 | -
5-O-(1-Carboxyvinyl)-3-phosphoshikimate phosphate-lyase (chorismate-forming) | 5-O--1-Carboxyvinyl-3-phosphoshikimate → Phosphate + Chorismate | cytosol | 4.2.3.5 | SSA_1467 | -
Chorismate pyruvate-lyase (amino-accepting) | L-Glutamine + Chorismate → Pyruvate + L-Glutamate + H+ + Anthranilate | cytosol | 4.1.3.27 | SSA_0633 and SSA_0632 | -
N-(5-Phospho-D-ribosyl)anthranilate:pyrophosphate phosphoribosyl-transferase | Anthranilate + PRPP → PPi + H+ + N-5-phosphoribosyl-anthranilate | cytosol | 2.4.2.18 | SSA_0634 | -
N-(5-Phospho-beta-D-ribosyl)anthranilate ketol-isomerase | N-5-phosphoribosyl-anthranilate ⇌ 1-(2-carboxyphenylamino)-1-deoxyribulose 5-phosphate | cytosol | 5.3.1.24 | SSA_0636 | -
1-(2-Carboxyphenylamino)-1-deoxy-D-ribulose-5-phosphate carboxy-lyase(cyclizing) | H+ + 1-(2-carboxyphenylamino)-1-deoxyribulose 5-phosphate → H2O + CO2 + Indoleglycerol phosphate | cytosol | 4.1.1.48 | SSA_0635 | -
(1S,2R)-1-C-(indol-3-yl)glycerol 3-phosphate D-glyceraldehyde-3-phosphate-lyase | Indoleglycerol phosphate ⇌ Glyceraldehyde3-phosphate + indol | cytosol | 4.1.2.8, 4.2.1.20 | SSA_0638 and SSA_0631 and SSA_0637 | -
L-serine hydro-lyase (adding indole; L-tryptophan-forming) | L-Serine + indol → H2O + L-Tryptophan | cytosol | 4.2.1.122, 4.2.1.20 | SSA_0638 and SSA_0637 and SSA_0631 | -
chorismate pyruvate-lyase (amino-accepting; anthranilate-forming) | NH3 + Chorismate → H2O + Pyruvate + H+ + Anthranilate | cytosol | 4.1.3.27 | SSA_0633 and SSA_0632 | -
Chorismate pyruvatemutase | Chorismate → Prephenate | cytosol | 5.4.99.5 | - | -
Prephenate:NAD+ oxidoreductase(decarboxylating) | NAD + Prephenate → NADH + CO2 + p-hydroxyphenylpyruvate | cytosol | 1.3.1.12 | SSA_1466 | -
Prephenate:NADP+ oxidoreductase(decarboxylating) | NADP + Prephenate → NADPH + CO2 + p-hydroxyphenylpyruvate | cytosol | 1.3.1.13 | SSA_1466 | -
prephenate hydro-lyase (decarboxylating; phenylpyruvate-forming) | H+ + Prephenate → H2O + CO2 + Phenylpyruvate | cytosol | 4.2.1.51, 4.2.1.91 | SSA_1462 | -
L-arogenate:2-oxoglutarate aminotransferase | Oxaloacetate + Pretyrosine ⇌ L-Aspartate + Prephenate | cytosol | 2.6.1.57, 2.6.1.78 | SSA_0023 | -
Shikimate:NADP+ 3-oxidoreductase | NADP + Shikimate ⇌ NADPH + H+ + 3-Dehydroshikimate | cytosol | 1.1.1.25, 1.1.1.282 | SSA_1469 | -
Phosphoenolpyruvate:D-erythrose-4-phosphate C-(1-carboxyvinyl)transferase (phosphate hydrolysing, 2-carboxy-2-oxoethyl-forming) | H2O + Phosphoenolpyruvate + D-Erythrose4-phosphate → Phosphate + DAHP | cytosol | 2.5.1.54, 4.1.2.15 | SSA_0546 and SSA_0544 | -
2-Dehydro-3-deoxy-D-arabino-heptonate 7-phosphate phosphate-lyase (cyclyzing) | DAHP → Phosphate + 5-Dehydroquinate | cytosol | 4.2.3.4 | SSA_1468 | -
3-Dehydroquinate hydro-lyase | 5-Dehydroquinate → H2O + 3-Dehydroshikimate | cytosol | 4.2.1.10 | SSA_1470 | -

Genes: SSA_0638, SSA_0631, SSA_0637, SSA_1463, SSA_1466, SSA_1468, SSA_0633, SSA_0632, SSA_1469, SSA_1462, SSA_1467, SSA_0023, SSA_0636, SSA_0634, SSA_1464, SSA_1470, SSA_0546, SSA_0544, SSA_0635